Reactions with no subsystem in an organism or community that the file does not name (part 3 of 8)
Subsystem of modelSbo (franciscozorrilla/Chalmers-iGEM2018), a genome-scale metabolic model of an organism or community that the file does not name. It holds 1246 reactions and 302 genes.

275. 1-phosphatidyl-1D-myo-inositol 3-phosphate (1-16:0, 2-18:1) transport, vacuolar membrane-Golgi membrane
   1-phosphatidyl-1D-myo-inositol 3-phosphate (1-16:0, 2-18:1) [vacuolar membrane] ⇌ 1-phosphatidyl-1D-myo-inositol 3-phosphate (1-16:0, 2-18:1) [Golgi membrane]
   Note: Modeling reaction required for growth, gene unknown

276. PI 3,5-P2 phosphatase (1-16:1, 2-18:1), vacuolar membrane, EC 3.1.3.-
   H2O + 1-phosphatidyl-1D-myo-inositol 3,5-bisphosphate (1-16:1, 2-18:1) → phosphate + 1-phosphatidyl-1D-myo-inositol 3-phosphate (1-16:1, 2-18:1)  (vacuolar membrane)
   Genes: KQC42461.1 and KQC41635.1
   Note: Reaction included by getModelFromHomology

277. 1-phosphatidyl-1D-myo-inositol 3-phosphate (1-16:1, 2-18:1) transport, vacuolar membrane-ER membrane
   1-phosphatidyl-1D-myo-inositol 3-phosphate (1-16:1, 2-18:1) [vacuolar membrane] ⇌ 1-phosphatidyl-1D-myo-inositol 3-phosphate (1-16:1, 2-18:1) [endoplasmic reticulum membrane]
   Note: Modeling reaction required for growth, gene unknown

278. 1-phosphatidyl-1D-myo-inositol 3-phosphate (1-16:1, 2-18:1) transport, vacuolar membrane-Golgi membrane
   1-phosphatidyl-1D-myo-inositol 3-phosphate (1-16:1, 2-18:1) [vacuolar membrane] ⇌ 1-phosphatidyl-1D-myo-inositol 3-phosphate (1-16:1, 2-18:1) [Golgi membrane]
   Note: Modeling reaction required for growth, gene unknown

279. PI 3,5-P2 phosphatase (1-18:0, 2-18:1), vacuolar membrane, EC 3.1.3.-
   H2O + 1-phosphatidyl-1D-myo-inositol 3,5-bisphosphate (1-18:0, 2-18:1) → phosphate + 1-phosphatidyl-1D-myo-inositol 3-phosphate (1-18:0, 2-18:1)  (vacuolar membrane)
   Genes: KQC42461.1 and KQC41635.1
   Note: Reaction included by getModelFromHomology

280. 1-phosphatidyl-1D-myo-inositol 3-phosphate (1-18:0, 2-18:1) transport, vacuolar membrane-ER membrane
   1-phosphatidyl-1D-myo-inositol 3-phosphate (1-18:0, 2-18:1) [vacuolar membrane] ⇌ 1-phosphatidyl-1D-myo-inositol 3-phosphate (1-18:0, 2-18:1) [endoplasmic reticulum membrane]
   Note: Modeling reaction required for growth, gene unknown

281. 1-phosphatidyl-1D-myo-inositol 3-phosphate (1-18:0, 2-18:1) transport, vacuolar membrane-Golgi membrane
   1-phosphatidyl-1D-myo-inositol 3-phosphate (1-18:0, 2-18:1) [vacuolar membrane] ⇌ 1-phosphatidyl-1D-myo-inositol 3-phosphate (1-18:0, 2-18:1) [Golgi membrane]
   Note: Modeling reaction required for growth, gene unknown

282. PI 3,5-P2 phosphatase (1-18:1, 2-18:1), vacuolar membrane, EC 3.1.3.-
   H2O + 1-phosphatidyl-1D-myo-inositol 3,5-bisphosphate (1-18:1, 2-18:1) → phosphate + 1-phosphatidyl-1D-myo-inositol 3-phosphate (1-18:1, 2-18:1)  (vacuolar membrane)
   Genes: KQC42461.1 and KQC41635.1
   Note: Reaction included by getModelFromHomology

283. 1-phosphatidyl-1D-myo-inositol 3-phosphate (1-18:1, 2-18:1) transport, vacuolar membrane-ER membrane
   1-phosphatidyl-1D-myo-inositol 3-phosphate (1-18:1, 2-18:1) [vacuolar membrane] ⇌ 1-phosphatidyl-1D-myo-inositol 3-phosphate (1-18:1, 2-18:1) [endoplasmic reticulum membrane]
   Note: Modeling reaction required for growth, gene unknown

284. 1-phosphatidyl-1D-myo-inositol 3-phosphate (1-18:1, 2-18:1) transport, vacuolar membrane-Golgi membrane
   1-phosphatidyl-1D-myo-inositol 3-phosphate (1-18:1, 2-18:1) [vacuolar membrane] ⇌ 1-phosphatidyl-1D-myo-inositol 3-phosphate (1-18:1, 2-18:1) [Golgi membrane]
   Note: Modeling reaction required for growth, gene unknown

285. DGPP phosphatase (1-16:0, 2-16:1), Golgi membrane, EC 3.1.3.-, 3.1.3.4
   H2O + 1,2-diacylglycerol 3-diphosphate (1-16:0, 2-16:1) → phosphatidate (1-16:0, 2-16:1) + phosphate + H+  (Golgi membrane)
   Genes: KQC44507.1
   Note: Reaction included by getModelFromHomology

286. PA phosphatase (1-16:0, 2-16:1), Golgi membrane, EC 3.1.3.-, 3.1.3.4
   phosphatidate (1-16:0, 2-16:1) + H2O → phosphate + diglyceride (1-16:0, 2-16:1)  (Golgi membrane)
   Genes: KQC44507.1
   Note: Reaction included by getModelFromHomology

287. phosphatidate (1-16:0, 2-16:1) transport, ER membrane-Golgi membrane
   phosphatidate (1-16:0, 2-16:1) [endoplasmic reticulum membrane] ⇌ phosphatidate (1-16:0, 2-16:1) [Golgi membrane]
   Note: Modeling reaction required for growth, gene unknown

288. DGPP phosphatase (1-16:1, 2-16:1), Golgi membrane, EC 3.1.3.-, 3.1.3.4
   H2O + 1,2-diacylglycerol 3-diphosphate (1-16:1, 2-16:1) → phosphate + phosphatidate (1-16:1, 2-16:1) + H+  (Golgi membrane)
   Genes: KQC44507.1
   Note: Reaction included by getModelFromHomology

289. PA phosphatase (1-16:1, 2-16:1), Golgi membrane, EC 3.1.3.-, 3.1.3.4
   H2O + phosphatidate (1-16:1, 2-16:1) → phosphate + diglyceride (1-16:1, 2-16:1)  (Golgi membrane)
   Genes: KQC44507.1
   Note: Reaction included by getModelFromHomology

290. phosphatidate (1-16:1, 2-16:1) transport, ER membrane-Golgi membrane
   phosphatidate (1-16:1, 2-16:1) [endoplasmic reticulum membrane] ⇌ phosphatidate (1-16:1, 2-16:1) [Golgi membrane]
   Note: Modeling reaction required for growth, gene unknown

291. DGPP phosphatase (1-18:0, 2-16:1), Golgi membrane, EC 3.1.3.-, 3.1.3.4
   H2O + 1,2-diacylglycerol 3-diphosphate (1-18:0, 2-16:1) → phosphate + phosphatidate (1-18:0, 2-16:1) + H+  (Golgi membrane)
   Genes: KQC44507.1
   Note: Reaction included by getModelFromHomology

292. PA phosphatase (1-18:0, 2-16:1), Golgi membrane, EC 3.1.3.-, 3.1.3.4
   H2O + phosphatidate (1-18:0, 2-16:1) → phosphate + diglyceride (1-18:0, 2-16:1)  (Golgi membrane)
   Genes: KQC44507.1
   Note: Reaction included by getModelFromHomology

293. phosphatidate (1-18:0, 2-16:1) transport, ER membrane-Golgi membrane
   phosphatidate (1-18:0, 2-16:1) [endoplasmic reticulum membrane] ⇌ phosphatidate (1-18:0, 2-16:1) [Golgi membrane]
   Note: Modeling reaction required for growth, gene unknown

294. DGPP phosphatase (1-18:1, 2-16:1), Golgi membrane, EC 3.1.3.-, 3.1.3.4
   H2O + 1,2-diacylglycerol 3-diphosphate (1-18:1, 2-16:1) → phosphate + phosphatidate (1-18:1, 2-16:1) + H+  (Golgi membrane)
   Genes: KQC44507.1
   Note: Reaction included by getModelFromHomology

295. PA phosphatase (1-18:1, 2-16:1), Golgi membrane, EC 3.1.3.-, 3.1.3.4
   H2O + phosphatidate (1-18:1, 2-16:1) → phosphate + diglyceride (1-18:1, 2-16:1)  (Golgi membrane)
   Genes: KQC44507.1
   Note: Reaction included by getModelFromHomology

296. phosphatidate (1-18:1, 2-16:1) transport, ER membrane-Golgi membrane
   phosphatidate (1-18:1, 2-16:1) [endoplasmic reticulum membrane] ⇌ phosphatidate (1-18:1, 2-16:1) [Golgi membrane]
   Note: Modeling reaction required for growth, gene unknown

297. DGPP phosphatase (1-16:0, 2-18:1), Golgi membrane, EC 3.1.3.-, 3.1.3.4
   H2O + 1,2-diacylglycerol 3-diphosphate (1-16:0, 2-18:1) → phosphate + phosphatidate (1-16:0, 2-18:1) + H+  (Golgi membrane)
   Genes: KQC44507.1
   Note: Reaction included by getModelFromHomology

298. PA phosphatase (1-16:0, 2-18:1), Golgi membrane, EC 3.1.3.-, 3.1.3.4
   H2O + phosphatidate (1-16:0, 2-18:1) → phosphate + diglyceride (1-16:0, 2-18:1)  (Golgi membrane)
   Genes: KQC44507.1
   Note: Reaction included by getModelFromHomology

299. phosphatidate (1-16:0, 2-18:1) transport, ER membrane-Golgi membrane
   phosphatidate (1-16:0, 2-18:1) [endoplasmic reticulum membrane] ⇌ phosphatidate (1-16:0, 2-18:1) [Golgi membrane]
   Note: Modeling reaction required for growth, gene unknown

300. DGPP phosphatase (1-16:1, 2-18:1), Golgi membrane, EC 3.1.3.-, 3.1.3.4
   H2O + 1,2-diacylglycerol 3-diphosphate (1-16:1, 2-18:1) → phosphate + phosphatidate (1-16:1, 2-18:1) + H+  (Golgi membrane)
   Genes: KQC44507.1
   Note: Reaction included by getModelFromHomology

301. PA phosphatase (1-16:1, 2-18:1), Golgi membrane, EC 3.1.3.-, 3.1.3.4
   H2O + phosphatidate (1-16:1, 2-18:1) → phosphate + diglyceride (1-16:1, 2-18:1)  (Golgi membrane)
   Genes: KQC44507.1
   Note: Reaction included by getModelFromHomology

302. phosphatidate (1-16:1, 2-18:1) transport, ER membrane-Golgi membrane
   phosphatidate (1-16:1, 2-18:1) [endoplasmic reticulum membrane] ⇌ phosphatidate (1-16:1, 2-18:1) [Golgi membrane]
   Note: Modeling reaction required for growth, gene unknown

303. DGPP phosphatase (1-18:0, 2-18:1), Golgi membrane, EC 3.1.3.-, 3.1.3.4
   H2O + 1,2-diacylglycerol 3-diphosphate (1-18:0, 2-18:1) → phosphate + phosphatidate (1-18:0, 2-18:1) + H+  (Golgi membrane)
   Genes: KQC44507.1
   Note: Reaction included by getModelFromHomology

304. PA phosphatase (1-18:0, 2-18:1), Golgi membrane, EC 3.1.3.-, 3.1.3.4
   H2O + phosphatidate (1-18:0, 2-18:1) → phosphate + diglyceride (1-18:0, 2-18:1)  (Golgi membrane)
   Genes: KQC44507.1
   Note: Reaction included by getModelFromHomology

305. phosphatidate (1-18:0, 2-18:1) transport, ER membrane-Golgi membrane
   phosphatidate (1-18:0, 2-18:1) [endoplasmic reticulum membrane] ⇌ phosphatidate (1-18:0, 2-18:1) [Golgi membrane]
   Note: Modeling reaction required for growth, gene unknown

306. DGPP phosphatase (1-18:1, 2-18:1), Golgi membrane, EC 3.1.3.-, 3.1.3.4
   H2O + 1,2-diacylglycerol 3-diphosphate (1-18:1, 2-18:1) → phosphate + phosphatidate (1-18:1, 2-18:1) + H+  (Golgi membrane)
   Genes: KQC44507.1
   Note: Reaction included by getModelFromHomology

307. PA phosphatase (1-18:1, 2-18:1), Golgi membrane, EC 3.1.3.-, 3.1.3.4
   H2O + phosphatidate (1-18:1, 2-18:1) → phosphate + diglyceride (1-18:1, 2-18:1)  (Golgi membrane)
   Genes: KQC44507.1
   Note: Reaction included by getModelFromHomology

308. phosphatidate (1-18:1, 2-18:1) transport, ER membrane-Golgi membrane
   phosphatidate (1-18:1, 2-18:1) [endoplasmic reticulum membrane] ⇌ phosphatidate (1-18:1, 2-18:1) [Golgi membrane]
   Note: Modeling reaction required for growth, gene unknown

309. lysoPA phosphatase (16:0), cytoplasm
   H2O + 1-acyl-sn-glycerol 3-phosphate (16:0) → phosphate + 1-monoglyceride (16:0)  (cytoplasm)
   Genes: KQC44070.1 or KQC44348.1
   Note: Reaction included by getModelFromHomology

310. lysoPA phosphatase (16:1), cytoplasm
   H2O + 1-acyl-sn-glycerol 3-phosphate (16:1) → phosphate + 1-monoglyceride (16:1)  (cytoplasm)
   Genes: KQC44070.1 or KQC44348.1
   Note: Reaction included by getModelFromHomology

311. lysoPA phosphatase (18:0), cytoplasm
   H2O + 1-acyl-sn-glycerol 3-phosphate (18:0) → phosphate + 1-monoglyceride (18:0)  (cytoplasm)
   Genes: KQC44070.1 or KQC44348.1
   Note: Reaction included by getModelFromHomology

312. lysoPA phosphatase (18:1), cytoplasm
   H2O + 1-acyl-sn-glycerol 3-phosphate (18:1) → phosphate + 1-monoglyceride (18:1)  (cytoplasm)
   Genes: KQC44070.1 or KQC44348.1
   Note: Reaction included by getModelFromHomology

313. lysoPA phosphatase (16:0), Golgi membrane, EC 3.1.3.-, 3.1.3.4
   H2O + 1-acyl-sn-glycerol 3-phosphate (16:0) → phosphate + 1-monoglyceride (16:0)  (Golgi membrane)
   Genes: KQC44507.1
   Note: Reaction included by getModelFromHomology

314. lysoPA phosphatase (16:1), Golgi membrane, EC 3.1.3.-, 3.1.3.4
   H2O + 1-acyl-sn-glycerol 3-phosphate (16:1) → phosphate + 1-monoglyceride (16:1)  (Golgi membrane)
   Genes: KQC44507.1
   Note: Reaction included by getModelFromHomology

315. lysoPA phosphatase (18:0), Golgi membrane, EC 3.1.3.-, 3.1.3.4
   H2O + 1-acyl-sn-glycerol 3-phosphate (18:0) → phosphate + 1-monoglyceride (18:0)  (Golgi membrane)
   Genes: KQC44507.1
   Note: Reaction included by getModelFromHomology

316. lysoPA phosphatase (18:1), Golgi membrane, EC 3.1.3.-, 3.1.3.4
   H2O + 1-acyl-sn-glycerol 3-phosphate (18:1) → phosphate + 1-monoglyceride (18:1)  (Golgi membrane)
   Genes: KQC44507.1
   Note: Reaction included by getModelFromHomology

317. taurcholate via ABC system
   ATP [cytoplasm] + H2O [cytoplasm] + taurocholic acid [cytoplasm] → ADP [cytoplasm] + H+ [cytoplasm] + phosphate [cytoplasm] + taurocholic acid [vacuole]
   Genes: KQC42088.1 or KQC42531.1 or KQC43608.1 or KQC43609.1
   Note: Reaction included by getModelFromHomology

318. 4-aminobutyrate transport
   gamma-aminobutyrate [extracellular] + H+ [extracellular] → gamma-aminobutyrate [cytoplasm] + H+ [cytoplasm]
   Genes: KQC40379.1 or KQC40834.1 or KQC42594.1 or KQC44257.1 or KQC45153.1
   Note: Reaction included by getModelFromHomology

319. 4-aminobutyrate transport
   gamma-aminobutyrate [cytoplasm] ⇌ gamma-aminobutyrate [mitochondrion]
   Note: Modeling reaction required for growth, gene unknown

320. 5-aminolevulinate transport
   5-aminolevulinate [extracellular] + H+ [extracellular] → 5-aminolevulinate [cytoplasm] + H+ [cytoplasm]
   Genes: KQC45153.1
   Note: Reaction included by getModelFromHomology

321. 5-aminolevulinate transport
   5-aminolevulinate [cytoplasm] ⇌ 5-aminolevulinate [mitochondrion]
   Note: Modeling reaction required for growth, gene unknown

322. 8-Amino-7-oxononanoate transport
   8-amino-7-oxononanoate [extracellular] + H+ [extracellular] ⇌ 8-amino-7-oxononanoate [cytoplasm] + H+ [cytoplasm]
   Genes: KQC41298.1 or KQC43943.1
   Note: Reaction included by getModelFromHomology

323. adenine transport
   adenine [extracellular] + H+ [extracellular] → adenine [cytoplasm] + H+ [cytoplasm]
   Genes: KQC44039.1 or KQC44368.1 or KQC44373.1 or KQC44374.1
   Note: Reaction included by getModelFromHomology

324. adenine transport
   adenine [cytoplasm] ⇌ adenine [mitochondrion]
   Note: Modeling reaction required for growth, gene unknown

325. adenosine transport
   adenosine [extracellular] + H+ [extracellular] → adenosine [cytoplasm] + H+ [cytoplasm]
   Genes: KQC45738.1
   Note: Reaction included by getModelFromHomology

326. ADP/ATP transporter
   ADP [cytoplasm] + ATP [mitochondrion] ⇌ ADP [mitochondrion] + ATP [cytoplasm]
   Genes: KQC41816.1 or KQC45390.1 or KQC45498.1
   Note: Reaction included by getModelFromHomology

327. ADP/ATP transporter
   ADP [peroxisome] + ATP [cytoplasm] + H+ [peroxisome] → ADP [cytoplasm] + ATP [peroxisome] + H+ [cytoplasm]
   Genes: KQC40745.1
   Note: Reaction included by getModelFromHomology

328. allantoate uniport
   allantoate [extracellular] → allantoate [cytoplasm]
   Genes: KQC42836.1
   Note: Reaction included by getModelFromHomology

329. allantoin uniport
   allantoin [extracellular] → allantoin [cytoplasm]
   Genes: KQC43183.1 or KQC45378.1 or KQC45438.1
   Note: Reaction included by getModelFromHomology

330. ammonia transport
   ammonium [extracellular] ⇌ ammonium [cytoplasm]
   Genes: KQC40737.1 or KQC41479.1 or KQC43771.1 or KQC44615.1 or KQC45263.1
   Note: Reaction included by getModelFromHomology

331. AMP/ATP transporter
   AMP [peroxisome] + ATP [cytoplasm] + H+ [peroxisome] → AMP [cytoplasm] + ATP [peroxisome] + H+ [cytoplasm]
   Genes: KQC40745.1
   Note: Reaction included by getModelFromHomology

332. biotin uptake
   biotin [extracellular] + H+ [extracellular] → biotin [cytoplasm] + H+ [cytoplasm]
   Genes: KQC43821.1 or KQC45697.1
   Note: Reaction included by getModelFromHomology

333. choline transport
   choline [extracellular] + H+ [extracellular] → choline [cytoplasm] + H+ [cytoplasm]
   Genes: KQC41298.1 or KQC43943.1
   Note: Reaction included by getModelFromHomology

334. choline transport
   choline [cell envelope] ⇌ choline [cytoplasm]
   Note: Modeling reaction required for growth, gene unknown

335. coenzyme A transport
   CoA [cytoplasm] → CoA [mitochondrion]
   Genes: KQC43572.1
   Note: Reaction included by getModelFromHomology

336. CTP transport
   CMP [mitochondrion] + CTP [cytoplasm] + H+ [cytoplasm] → CMP [cytoplasm] + CTP [mitochondrion] + H+ [mitochondrion]
   Genes: KQC45593.1
   Note: Reaction included by getModelFromHomology

337. CTP transport, mitochondrion-mitochondrial membrane
   CTP [mitochondrion] ⇌ CTP [mitochondrial membrane]
   Note: Modeling reaction required for growth, gene unknown

338. CTP/CMP antiport
   CMP [mitochondrion] + CTP [cytoplasm] + 2 H+ [cytoplasm] → CMP [cytoplasm] + CTP [mitochondrion] + 2 H+ [mitochondrion]
   Genes: KQC45593.1
   Note: Reaction included by getModelFromHomology

339. cytidine transport
   cytidine [extracellular] + H+ [extracellular] → cytidine [cytoplasm] + H+ [cytoplasm]
   Genes: KQC45738.1
   Note: Reaction included by getModelFromHomology

340. cytosine transport
   cytosine [extracellular] + H+ [extracellular] → cytosine [cytoplasm] + H+ [cytoplasm]
   Genes: KQC44039.1 or KQC44368.1 or KQC44373.1 or KQC44374.1
   Note: Reaction included by getModelFromHomology

341. D-lactate transport
   (R)-lactate [extracellular] + H+ [extracellular] ⇌ (R)-lactate [cytoplasm] + H+ [cytoplasm]
   Genes: KQC42821.1
   Note: Reaction included by getModelFromHomology

342. D-lactate transport
   (R)-lactate [cytoplasm] + H+ [cytoplasm] → (R)-lactate [mitochondrion] + H+ [mitochondrion]
   Note: Modeling reaction required for growth, gene unknown

343. episterol transport
   episterol [extracellular] ⇌ episterol [cytoplasm]
   Genes: KQC41126.1 or KQC41285.1 or KQC41286.1 or KQC43221.1 or KQC44957.1 or KQC45816.1
   Note: Reaction included by getModelFromHomology

344. episterol transport, cytoplasm-ER membrane
   episterol [cytoplasm] ⇌ episterol [endoplasmic reticulum membrane]
   Note: Modeling reaction required for growth, gene unknown

345. episterol transport, ER membrane-lipid particle
   episterol [endoplasmic reticulum membrane] ⇌ episterol [lipid particle]
   Note: Modeling reaction required for growth, gene unknown

346. ergosterol transport
   ergosterol [extracellular] ⇌ ergosterol [cytoplasm]
   Genes: KQC41126.1 or KQC41285.1 or KQC41286.1 or KQC43221.1 or KQC44957.1 or KQC45816.1
   Note: Reaction included by getModelFromHomology

347. UDP-glucose:ergosterol glucosyltransferase, EC 2.4.1.173
   ergosterol + UDP-D-glucose → ergosterol 3-beta-D-glucoside + H+ + UDP  (cytoplasm)
   Genes: KQC42294.1
   Note: Reaction included by getModelFromHomology

348. ergosterol transport
   ergosterol [cell envelope] ⇌ ergosterol [cytoplasm]
   Genes: KQC41126.1 or KQC41285.1 or KQC41286.1 or KQC43221.1 or KQC44957.1 or KQC45816.1
   Note: Reaction included by getModelFromHomology

349. ergosterol transport
   ergosterol [endoplasmic reticulum] ⇌ ergosterol [cytoplasm]
   Note: Modeling reaction required for growth, gene unknown

350. ergosterol transport
   ergosterol [cytoplasm] ⇌ ergosterol [lipid particle]
   Note: Modeling reaction required for growth, gene unknown

351. ergosterol transport
   ergosterol [cytoplasm] ⇌ ergosterol [cell envelope]
   Note: Modeling reaction required for growth, gene unknown

352. ergosterol transport, cytoplasm-ER membrane
   ergosterol [cytoplasm] ⇌ ergosterol [endoplasmic reticulum membrane]
   Note: Modeling reaction required for growth, gene unknown

353. ergosterol transport, ER-ER membrane
   ergosterol [endoplasmic reticulum] ⇌ ergosterol [endoplasmic reticulum membrane]
   Note: Modeling reaction required for growth, gene unknown

354. lipid pseudoreaction - backbone
   0.026583 ergosterol + 0.0069103 1-phosphatidyl-1D-myo-inositol backbone + 0.0068058 ergosterol ester backbone + 0.0014801 fatty acid backbone + 0.0059508 phosphatidyl-L-serine backbone + 0.025783 phosphatidylcholine backbone + 0.0069293 phosphatidylethanolamine backbone + 0.0068571 triglyceride backbone → lipid - backbones  (cytoplasm)
   Note: Modeling reaction required for growth, gene unknown

355. lipid pseudoreaction - merge
   lipid - backbones + lipid - tails → lipid  (cytoplasm)
   Note: Modeling reaction required for growth, gene unknown

356. fadH2 transport
   FADH2 [mitochondrion] → FADH2 [cytoplasm]
   Genes: KQC43330.1
   Note: Reaction included by getModelFromHomology

357. fecosterol transport
   fecosterol [extracellular] ⇌ fecosterol [cytoplasm]
   Genes: KQC41126.1 or KQC41285.1 or KQC41286.1 or KQC43221.1 or KQC44957.1 or KQC45816.1
   Note: Reaction included by getModelFromHomology

358. fecosterol transport
   fecosterol [cell envelope] ⇌ fecosterol [cytoplasm]
   Genes: KQC41126.1 or KQC41285.1 or KQC41286.1 or KQC43221.1 or KQC44957.1 or KQC45816.1
   Note: Reaction included by getModelFromHomology

359. fecosterol transport, cytoplasm-ER membrane
   fecosterol [cytoplasm] ⇌ fecosterol [endoplasmic reticulum membrane]
   Note: Modeling reaction required for growth, gene unknown

360. fecosterol transport, ER membrane-lipid particle
   fecosterol [endoplasmic reticulum membrane] ⇌ fecosterol [lipid particle]
   Note: Modeling reaction required for growth, gene unknown

361. glutathione transport
   glutathione [extracellular] → glutathione [cytoplasm]
   Genes: KQC43158.1
   Note: Reaction included by getModelFromHomology

362. reduced glutathione via ABC system
   ATP [cytoplasm] + glutathione [cytoplasm] + H2O [cytoplasm] → ADP [cytoplasm] + glutathione [vacuole] + H+ [cytoplasm] + phosphate [cytoplasm]
   Genes: KQC42116.1 or KQC43609.1 or KQC43628.1 or KQC44838.1
   Note: Reaction included by getModelFromHomology

363. glutathione transport
   glutathione [cytoplasm] ⇌ glutathione [vacuole]
   Genes: KQC42116.1 or KQC43609.1 or KQC43628.1 or KQC44838.1
   Note: Reaction included by getModelFromHomology

364. glycero-3-phospho-1-inositol transport
   1-(sn-glycero-3-phospho)-1D-myo-inositol [extracellular] ⇌ 1-(sn-glycero-3-phospho)-1D-myo-inositol [cytoplasm]
   Genes: KQC45193.1
   Note: Reaction included by getModelFromHomology

365. 1-(sn-glycero-3-phospho)-1D-myo-inositol transport, cell envelope-cytoplasm
   1-(sn-glycero-3-phospho)-1D-myo-inositol [cell envelope] ⇌ 1-(sn-glycero-3-phospho)-1D-myo-inositol [cytoplasm]
   Note: Modeling reaction required for growth, gene unknown

366. glycero-3-phosphocholine transport
   sn-glycero-3-phosphocholine [extracellular] ⇌ sn-glycero-3-phosphocholine [cytoplasm]
   Genes: KQC45193.1
   Note: Reaction included by getModelFromHomology

367. sn-glycero-3-phosphocholine transport, ER membrane-cytoplasm
   sn-glycero-3-phosphocholine [endoplasmic reticulum membrane] ⇌ sn-glycero-3-phosphocholine [cytoplasm]
   Note: Modeling reaction required for growth, gene unknown

368. sn-glycero-3-phosphocholine transport, cell envelope-cytoplasm
   sn-glycero-3-phosphocholine [cell envelope] ⇌ sn-glycero-3-phosphocholine [cytoplasm]
   Note: Modeling reaction required for growth, gene unknown

369. glycine transport
   H+ [extracellular] + L-glycine [extracellular] ⇌ H+ [cytoplasm] + L-glycine [cytoplasm]
   Genes: KQC40371.1 or KQC40379.1 or KQC40834.1 or KQC41156.1 or KQC41584.1 or KQC41585.1 or KQC42068.1 or KQC42077.1 or KQC42594.1 or KQC43165.1 or KQC43709.1 or KQC44257.1 or KQC44503.1 or KQC44928.1 or KQC45283.1 or KQC45480.1 or KQC45481.1 or KQC45794.1
   Note: Reaction included by getModelFromHomology

370. glycine transport
   L-glycine [cytoplasm] ⇌ L-glycine [mitochondrion]
   Note: Modeling reaction required for growth, gene unknown

371. GTP/GDP translocase
   GDP [mitochondrion] + GTP [cytoplasm] + H+ [cytoplasm] → GDP [cytoplasm] + GTP [mitochondrion] + H+ [mitochondrion]
   Genes: KQC45141.1
   Note: Reaction included by getModelFromHomology

372. guanine transport
   guanine [extracellular] + H+ [extracellular] ⇌ guanine [cytoplasm] + H+ [cytoplasm]
   Genes: KQC44039.1 or KQC44368.1 or KQC44373.1 or KQC44374.1
   Note: Reaction included by getModelFromHomology

373. guanine transport
   guanine [cytoplasm] ⇌ guanine [mitochondrion]
   Note: Modeling reaction required for growth, gene unknown

374. inositol transport
   H+ [extracellular] + myo-inositol [extracellular] → H+ [cytoplasm] + myo-inositol [cytoplasm]
   Genes: KQC41232.1 or KQC44513.1
   Note: Reaction included by getModelFromHomology

375. myo-inositol transport, cytoplasm-ER membrane
   myo-inositol [cytoplasm] ⇌ myo-inositol [endoplasmic reticulum membrane]
   Note: Modeling reaction required for growth, gene unknown

376. iron (II) transport
   iron(2+) [extracellular] → iron(2+) [cytoplasm]
   Genes: KQC41817.1 or KQC42066.1 or KQC44196.1
   Note: Reaction included by getModelFromHomology

377. iron (II) transport
   iron(2+) [cytoplasm] → iron(2+) [mitochondrion]
   Note: Modeling reaction required for growth, gene unknown

378. L-alanine transport
   H+ [extracellular] + L-alanine [extracellular] ⇌ H+ [cytoplasm] + L-alanine [cytoplasm]
   Genes: KQC40371.1 or KQC40379.1 or KQC40834.1 or KQC41156.1 or KQC41584.1 or KQC41585.1 or KQC42068.1 or KQC42077.1 or KQC42594.1 or KQC43165.1 or KQC43709.1 or KQC44257.1 or KQC44503.1 or KQC44928.1 or KQC45283.1 or KQC45480.1 or KQC45481.1 or KQC45794.1
   Note: Reaction included by getModelFromHomology

379. L-arganine transport
   H+ [extracellular] + L-arginine [extracellular] ⇌ H+ [cytoplasm] + L-arginine [cytoplasm]
   Genes: KQC40371.1 or KQC40379.1 or KQC40834.1 or KQC41156.1 or KQC41584.1 or KQC41585.1 or KQC42068.1 or KQC42077.1 or KQC42594.1 or KQC43165.1 or KQC43709.1 or KQC44257.1 or KQC44503.1 or KQC44928.1 or KQC45283.1 or KQC45480.1 or KQC45481.1 or KQC45794.1
   Note: Reaction included by getModelFromHomology

380. L-arganine transport
   H+ [vacuole] + L-arginine [cytoplasm] → H+ [cytoplasm] + L-arginine [vacuole]
   Genes: KQC41223.1 or KQC45553.1 or KQC45687.1
   Note: Reaction included by getModelFromHomology

381. arginine transport
   H+ [cytoplasm] + L-arginine [cytoplasm] → H+ [mitochondrion] + L-arginine [mitochondrion]
   Note: Modeling reaction required for growth, gene unknown

382. L-asparagine transport
   H+ [extracellular] + L-asparagine [extracellular] ⇌ H+ [cytoplasm] + L-asparagine [cytoplasm]
   Genes: KQC40371.1 or KQC40379.1 or KQC40834.1 or KQC41156.1 or KQC41584.1 or KQC41585.1 or KQC42068.1 or KQC42077.1 or KQC42594.1 or KQC43165.1 or KQC43709.1 or KQC44257.1 or KQC44503.1 or KQC44928.1 or KQC45283.1 or KQC45480.1 or KQC45481.1 or KQC45794.1
   Note: Reaction included by getModelFromHomology

383. L-asparagine transport
   H+ [vacuole] + L-asparagine [cytoplasm] → H+ [cytoplasm] + L-asparagine [vacuole]
   Genes: KQC42975.1
   Note: Reaction included by getModelFromHomology

384. asparagine transport
   L-asparagine [cytoplasm] → L-asparagine [mitochondrion]
   Note: Modeling reaction required for growth, gene unknown

385. L-aspartate transport
   H+ [vacuole] + L-aspartate [vacuole] → H+ [cytoplasm] + L-aspartate [cytoplasm]
   Genes: KQC44432.1 or KQC45341.1
   Note: Reaction included by getModelFromHomology

386. L-carnitine transport
   (R)-carnitine [extracellular] ⇌ (R)-carnitine [cytoplasm]
   Genes: KQC45540.1
   Note: Reaction included by getModelFromHomology

387. carnitine transport
   (R)-carnitine [cytoplasm] → (R)-carnitine [peroxisome]
   Note: Modeling reaction required for growth, gene unknown

388. carnitine-acetylcarnitine carrier
   (R)-carnitine [cytoplasm] + O-acetylcarnitine [peroxisome] → (R)-carnitine [peroxisome] + O-acetylcarnitine [cytoplasm]
   Note: Modeling reaction required for growth, gene unknown

389. carnithine-acetylcarnithine carrier
   (R)-carnitine [mitochondrion] + O-acetylcarnitine [cytoplasm] → (R)-carnitine [cytoplasm] + O-acetylcarnitine [mitochondrion]
   Genes: KQC41052.1
   Note: Reaction included by getModelFromHomology

390. O-acetylcarnintine transport into mitochondria
   O-acetylcarnitine [cytoplasm] → O-acetylcarnitine [mitochondrion]
   Note: Modeling reaction required for growth, gene unknown

391. L-cystine transport
   H+ [extracellular] + L-cysteine [extracellular] ⇌ H+ [cytoplasm] + L-cysteine [cytoplasm]
   Genes: KQC40371.1 or KQC40834.1 or KQC41156.1 or KQC41584.1 or KQC41585.1 or KQC42068.1 or KQC42077.1 or KQC42594.1 or KQC43165.1 or KQC43709.1 or KQC44257.1 or KQC44503.1 or KQC44928.1 or KQC45283.1 or KQC45480.1 or KQC45481.1 or KQC45794.1
   Note: Reaction included by getModelFromHomology

392. L-cystine transport
   H+ [vacuole] + L-cystine [vacuole] → H+ [cytoplasm] + L-cystine [cytoplasm]
   Genes: KQC45212.1
   Note: Reaction included by getModelFromHomology

393. L-glutamate transport
   H+ [vacuole] + L-glutamate [vacuole] → H+ [cytoplasm] + L-glutamate [cytoplasm]
   Genes: KQC44432.1 or KQC45341.1
   Note: Reaction included by getModelFromHomology

394. L-glutamine transport
   H+ [extracellular] + L-glutamine [extracellular] ⇌ H+ [cytoplasm] + L-glutamine [cytoplasm]
   Genes: KQC40371.1 or KQC40379.1 or KQC40834.1 or KQC41156.1 or KQC41584.1 or KQC41585.1 or KQC42068.1 or KQC42077.1 or KQC42594.1 or KQC43165.1 or KQC43709.1 or KQC44257.1 or KQC44503.1 or KQC44928.1 or KQC45283.1 or KQC45480.1 or KQC45481.1 or KQC45794.1
   Note: Reaction included by getModelFromHomology

395. glutaminase
   H2O + L-glutamine → ammonium + L-glutamate  (cytoplasm)
   Genes: KQC41644.1 or KQC41850.1 or KQC42830.1
   Note: Reaction included by getModelFromHomology

396. L-glutamine transport
   H+ [vacuole] + L-glutamine [cytoplasm] → H+ [cytoplasm] + L-glutamine [vacuole]
   Genes: KQC42975.1
   Note: Reaction included by getModelFromHomology

397. L-glutamine transport
   L-glutamine [cytoplasm] ⇌ L-glutamine [nucleus]
   Note: Modeling reaction required for growth, gene unknown

398. L-histidine transport
   H+ [extracellular] + L-histidine [extracellular] ⇌ H+ [cytoplasm] + L-histidine [cytoplasm]
   Genes: KQC40371.1 or KQC40834.1 or KQC41156.1 or KQC41584.1 or KQC41585.1 or KQC42068.1 or KQC42077.1 or KQC42594.1 or KQC43165.1 or KQC43709.1 or KQC44257.1 or KQC44503.1 or KQC44928.1 or KQC45283.1 or KQC45480.1 or KQC45481.1 or KQC45794.1
   Note: Reaction included by getModelFromHomology

399. hnRNP arginine N-methyltransferase, EC 2.1.1.-
   L-histidine + S-adenosyl-L-methionine → H+ + N(pros)-methyl-L-histidine + S-adenosyl-L-homocysteine  (cytoplasm)
   Genes: KQC45450.1
   Note: Reaction included by getModelFromHomology

400. S-adenosyl-L-homocysteine transport
   S-adenosyl-L-homocysteine [cytoplasm] ⇌ S-adenosyl-L-homocysteine [mitochondrion]
   Note: Modeling reaction required for growth, gene unknown

401. S-adenosyl-L-homocysteine transport, cytoplasm-ER membrane
   S-adenosyl-L-homocysteine [cytoplasm] ⇌ S-adenosyl-L-homocysteine [endoplasmic reticulum membrane]
   Note: Modeling reaction required for growth, gene unknown

402. L-histidine transport, vacuolar
   H+ [vacuole] + L-histidine [cytoplasm] → H+ [cytoplasm] + L-histidine [vacuole]
   Genes: KQC40787.1 or KQC41223.1 or KQC41843.1 or KQC42530.1 or KQC43678.1 or KQC45320.1 or KQC45553.1 or KQC45687.1
   Note: Reaction included by getModelFromHomology

403. L-histidine transport, mitochondrial
   L-histidine [cytoplasm] → L-histidine [mitochondrion]
   Note: Modeling reaction required for growth, gene unknown

404. L-isoleucine transport
   H+ [extracellular] + L-isoleucine [extracellular] ⇌ H+ [cytoplasm] + L-isoleucine [cytoplasm]
   Genes: KQC40371.1 or KQC40834.1 or KQC41156.1 or KQC41584.1 or KQC41585.1 or KQC42068.1 or KQC42077.1 or KQC42594.1 or KQC43165.1 or KQC43709.1 or KQC44257.1 or KQC44503.1 or KQC44928.1 or KQC45283.1 or KQC45480.1 or KQC45481.1 or KQC45794.1
   Note: Reaction included by getModelFromHomology

405. L-isoleucine transport
   H+ [vacuole] + L-isoleucine [cytoplasm] → H+ [cytoplasm] + L-isoleucine [vacuole]
   Genes: KQC42975.1
   Note: Reaction included by getModelFromHomology

406. L-lactate transport
   (S)-lactate [extracellular] + H+ [extracellular] → (S)-lactate [cytoplasm] + H+ [cytoplasm]
   Genes: KQC42821.1
   Note: Reaction included by getModelFromHomology

407. L-leucine transport
   H+ [extracellular] + L-leucine [extracellular] ⇌ H+ [cytoplasm] + L-leucine [cytoplasm]
   Genes: KQC40371.1 or KQC40834.1 or KQC41156.1 or KQC41584.1 or KQC41585.1 or KQC42068.1 or KQC42077.1 or KQC42594.1 or KQC43165.1 or KQC43709.1 or KQC44257.1 or KQC44503.1 or KQC44928.1 or KQC45283.1 or KQC45480.1 or KQC45481.1 or KQC45794.1
   Note: Reaction included by getModelFromHomology

408. L-leucine transport, vacuoluar
   H+ [vacuole] + L-leucine [cytoplasm] → H+ [cytoplasm] + L-leucine [vacuole]
   Genes: KQC42975.1
   Note: Reaction included by getModelFromHomology

409. L-lysine transport
   H+ [extracellular] + L-lysine [extracellular] ⇌ H+ [cytoplasm] + L-lysine [cytoplasm]
   Genes: KQC40371.1 or KQC40379.1 or KQC40834.1 or KQC41156.1 or KQC41584.1 or KQC41585.1 or KQC42068.1 or KQC42077.1 or KQC42594.1 or KQC43165.1 or KQC43709.1 or KQC44257.1 or KQC44503.1 or KQC44928.1 or KQC45283.1 or KQC45480.1 or KQC45481.1 or KQC45794.1
   Note: Reaction included by getModelFromHomology

410. L-lysine transport
   H+ [vacuole] + L-lysine [cytoplasm] → H+ [cytoplasm] + L-lysine [vacuole]
   Genes: KQC40787.1 or KQC41223.1 or KQC41843.1 or KQC42530.1 or KQC43678.1 or KQC45320.1 or KQC45553.1 or KQC45687.1
   Note: Reaction included by getModelFromHomology

411. lysine transport
   L-lysine [cytoplasm] → L-lysine [mitochondrion]
   Note: Modeling reaction required for growth, gene unknown

412. L-phenylalanine transport
   H+ [extracellular] + L-phenylalanine [extracellular] ⇌ H+ [cytoplasm] + L-phenylalanine [cytoplasm]
   Genes: KQC40371.1 or KQC40834.1 or KQC41156.1 or KQC41584.1 or KQC41585.1 or KQC42068.1 or KQC42077.1 or KQC42594.1 or KQC43165.1 or KQC43709.1 or KQC44257.1 or KQC44503.1 or KQC44928.1 or KQC45283.1 or KQC45480.1 or KQC45481.1 or KQC45794.1
   Note: Reaction included by getModelFromHomology

413. phenylalanine transport
   L-phenylalanine [cytoplasm] → L-phenylalanine [mitochondrion]
   Note: Modeling reaction required for growth, gene unknown

414. L-proline transport
   H+ [extracellular] + L-proline [extracellular] ⇌ H+ [cytoplasm] + L-proline [cytoplasm]
   Genes: KQC40371.1 or KQC40379.1 or KQC40834.1 or KQC41156.1 or KQC41584.1 or KQC41585.1 or KQC42068.1 or KQC42077.1 or KQC42594.1 or KQC43165.1 or KQC43709.1 or KQC44257.1 or KQC44503.1 or KQC44928.1 or KQC45283.1 or KQC45480.1 or KQC45481.1 or KQC45794.1
   Note: Reaction included by getModelFromHomology

415. L-proline transport
   L-proline [cytoplasm] ⇌ L-proline [mitochondrion]
   Note: Modeling reaction required for growth, gene unknown

416. L-serine transport
   H+ [extracellular] + L-serine [extracellular] ⇌ H+ [cytoplasm] + L-serine [cytoplasm]
   Genes: KQC40371.1 or KQC40379.1 or KQC40834.1 or KQC41156.1 or KQC41584.1 or KQC41585.1 or KQC42068.1 or KQC42077.1 or KQC42594.1 or KQC43165.1 or KQC43709.1 or KQC44257.1 or KQC44503.1 or KQC44863.1 or KQC44928.1 or KQC45283.1 or KQC45480.1 or KQC45481.1 or KQC45794.1
   Note: Reaction included by getModelFromHomology

417. serine O-acetyltransferase
   acetyl-CoA + L-serine → CoA + O-acetyl-L-serine  (cytoplasm)
   Genes: (KQC45820.1 and KQC43747.1 and KQC43560.1) or (KQC45820.1 and KQC43747.1) or KQC44998.1
   Note: Reaction included by getModelFromHomology

418. L-serine transport
   L-serine [cytoplasm] ⇌ L-serine [endoplasmic reticulum]
   Note: Modeling reaction required for growth, gene unknown

419. serine transport
   L-serine [cytoplasm] ⇌ L-serine [mitochondrion]
   Note: Modeling reaction required for growth, gene unknown

420. L-serine transport, cytoplasm-ER membrane
   L-serine [cytoplasm] ⇌ L-serine [endoplasmic reticulum membrane]
   Note: Modeling reaction required for growth, gene unknown

421. L-threonine transport
   H+ [extracellular] + L-threonine [extracellular] ⇌ H+ [cytoplasm] + L-threonine [cytoplasm]
   Genes: KQC40371.1 or KQC40834.1 or KQC41156.1 or KQC41584.1 or KQC41585.1 or KQC42068.1 or KQC42077.1 or KQC42594.1 or KQC43165.1 or KQC43709.1 or KQC44257.1 or KQC44503.1 or KQC44928.1 or KQC45283.1 or KQC45480.1 or KQC45481.1 or KQC45794.1
   Note: Reaction included by getModelFromHomology

422. threonine transport
   L-threonine [cytoplasm] → L-threonine [mitochondrion]
   Note: Modeling reaction required for growth, gene unknown

423. L-tryptophan transport
   H+ [extracellular] + L-tryptophan [extracellular] ⇌ H+ [cytoplasm] + L-tryptophan [cytoplasm]
   Genes: KQC40371.1 or KQC40834.1 or KQC41156.1 or KQC41584.1 or KQC41585.1 or KQC42068.1 or KQC42077.1 or KQC42594.1 or KQC43165.1 or KQC43709.1 or KQC44257.1 or KQC44503.1 or KQC44928.1 or KQC45283.1 or KQC45480.1 or KQC45481.1 or KQC45794.1
   Note: Reaction included by getModelFromHomology

424. tryptophan transport
   L-tryptophan [cytoplasm] → L-tryptophan [mitochondrion]
   Note: Modeling reaction required for growth, gene unknown

425. L-tyrosine transport
   H+ [extracellular] + L-tyrosine [extracellular] ⇌ H+ [cytoplasm] + L-tyrosine [cytoplasm]
   Genes: KQC40371.1 or KQC40834.1 or KQC41156.1 or KQC41584.1 or KQC41585.1 or KQC42068.1 or KQC42077.1 or KQC42594.1 or KQC43165.1 or KQC43709.1 or KQC44257.1 or KQC44503.1 or KQC44928.1 or KQC45283.1 or KQC45480.1 or KQC45481.1 or KQC45794.1
   Note: Reaction included by getModelFromHomology

426. L-tyrosine N-formyltransferase
   10-formyl-THF + L-tyrosine → H+ + N-formyl-L-tyrosine + THF  (cytoplasm)
   Genes: KQC44598.1
   Note: Reaction included by getModelFromHomology

427. L-tyrosine transport
   H+ [vacuole] + L-tyrosine [cytoplasm] → H+ [cytoplasm] + L-tyrosine [vacuole]
   Genes: KQC42975.1 or KQC45687.1
   Note: Reaction included by getModelFromHomology

428. tyrosine transport
   L-tyrosine [cytoplasm] → L-tyrosine [mitochondrion]
   Note: Modeling reaction required for growth, gene unknown

429. tyrosine transport
   L-tyrosine [cytoplasm] ⇌ L-tyrosine [peroxisome]
   Note: Modeling reaction required for growth, gene unknown

430. L-valine transport
   H+ [extracellular] + L-valine [extracellular] ⇌ H+ [cytoplasm] + L-valine [cytoplasm]
   Genes: KQC40371.1 or KQC40834.1 or KQC41156.1 or KQC41584.1 or KQC41585.1 or KQC42068.1 or KQC42077.1 or KQC42594.1 or KQC43165.1 or KQC43709.1 or KQC44257.1 or KQC44503.1 or KQC44928.1 or KQC45283.1 or KQC45480.1 or KQC45481.1 or KQC45794.1
   Note: Reaction included by getModelFromHomology

431. valine transport
   L-valine [cytoplasm] ⇌ L-valine [mitochondrion]
   Note: Modeling reaction required for growth, gene unknown

432. lanosterol transport
   lanosterol [extracellular] ⇌ lanosterol [cytoplasm]
   Genes: KQC41126.1 or KQC41285.1 or KQC41286.1 or KQC43221.1 or KQC44957.1 or KQC45816.1
   Note: Reaction included by getModelFromHomology

433. lanosterol transport, cytoplasm-ER membrane
   lanosterol [cytoplasm] ⇌ lanosterol [endoplasmic reticulum membrane]
   Note: Modeling reaction required for growth, gene unknown

434. lanosterol transport, ER membrane-lipid particle
   lanosterol [endoplasmic reticulum membrane] ⇌ lanosterol [lipid particle]
   Note: Modeling reaction required for growth, gene unknown